Pathway: Amino sugar and nucleotide sugar metabolism - Mycoplasmopsis bovis CQ-W70
KEGG pathway mbq00520
Organism: Mycoplasmopsis bovis CQ-W70 (Prokaryotes > Bacteria > Mycoplasmatota > Mycoplasmopsis)
Genes are placed on KEGG's reference pathway by orthology. The organism may not use every step.
Only part of this genome's gene assignments is listed here.
Class: Metabolism > Glycan biosynthesis and metabolism

## Reactions
alpha-D-Glucose 6-phosphate <=> beta-D-Fructose 6-phosphate (R02740, EC 5.3.1.9). Catalysed by glucose-6-phosphate isomerase: K668_02230, pgi (K668_02235).
alpha-D-Glucose 6-phosphate <=> D-Fructose 6-phosphate (R13199, EC 5.3.1.9). Catalysed by glucose-6-phosphate isomerase: K668_02230, pgi.
